Pathway: beta-Lactam resistance - Synechocystis sp. PCC 6803 PCC-N
KEGG pathway sys01501
Organism: Synechocystis sp. PCC 6803 PCC-N (Prokaryotes > Bacteria > Cyanobacteriota > Synechocystis)
Derived from the reference map by orthology, which does not show that the pathway is active here.
Class: Human Diseases > Drug resistance: antimicrobial

## Interactions and regulation (reference wiring, genes placed by orthology)
- Key: -> activation, -| inhibition, => induced expression, =| repressed expression, --- binding, -+- dissociation, ..> indirect effect, -/- lost interaction, ... state change.
- blaOXA-3 -| beta-Lactam antibiotics
- beta-Lactam antibiotics -| ponA; ftsI; sll1053
- slr0121 -| beta-Lactam antibiotics

## Genes
- slr0121 (SYNPCCN_2695): hypothetical protein [K17836; EC 3.5.2.6]
- sll1053 (SYNPCCN_0071): hypothetical protein [K03585]
- ponA (SYNPCCN_2242): penicillin-binding protein 1A [K05366; EC 2.4.99.28, 3.4.16.4]
- ftsI (SYNPCCN_0568): penicillin-binding protein [K03587; EC 3.4.16.4]
- blaOXA-3 (SYNPCCN_2724): beta-lactamase [K17838; EC 3.5.2.6]
